Path2Models BMID000000142496: Amino sugar and nucleotide sugar metabolism
Organism: Tistrella mobilis (strain KA081020-065)
23 reactions and 19 genes.
The model assigns no subsystems; reactions are grouped by the KEGG pathway of their KEGG reaction, so a group may be only a fragment of its pathway. Arrows are two-way because the pipeline did not curate directions.

1. UTP:alpha-D-glucose-1-phosphate uridylyltransferase, EC 2.7.7.9
   H(+) + diphosphate(3-) + UDP-D-glucose(2-) <-> H(+) + UTP (3-) + alpha-D-glucose 1-phosphate(2-)  (intracellular)
   Genes: TMO_0577

2. CTP:alpha-D-glucose-1-phosphate cytidylyltransferase, EC 2.7.7.33
   H(+) + diphosphate(3-) + CDP-D-glucose(2-) <-> H(+) + CTP(3-) + alpha-D-glucose 1-phosphate(2-)  (intracellular)
   Genes: TMO_0713

3. UTP:N-acetyl-alpha-D-glucosamine-1-phosphate uridylyltransferase, EC 2.7.7.23
   H(+) + diphosphate(3-) + UDP-N-acetyl-alpha-D-glucosamine(2-) <-> H(+) + UTP (3-) + N-acetyl-alpha-D-glucosamine 1-phosphate(2-)  (intracellular)
   Genes: TMO_2541

4. Acetyl-CoA:D-glucosamine-1-phosphate N-acetyltransferase, EC 2.3.1.157
   H(+) + CoA + N-acetyl-alpha-D-glucosamine 1-phosphate(2-) <-> acetyl-CoA(4-) + alpha-D-glucosamine 1-phosphate(1-)  (intracellular)
   Genes: TMO_2541

5. D-Glucosamine 1-phosphate 1,6-phosphomutase, EC 5.4.2.10, 5.4.2.2
   alpha-D-glucosamine 1-phosphate(1-) <-> 2-ammonio-2-deoxy-D-glucopyranose 6-phosphate(1-)  (intracellular)
   Genes: TMO_0913

6. L-glutamine:D-fructose-6-phosphate isomerase (deaminating), EC 2.6.1.16
   L-glutamine zwitterion + beta-D-fructofuranose 6-phosphate(2-) <-> 2-ammonio-2-deoxy-D-glucopyranose 6-phosphate(1-) + L-glutamate  (intracellular)
   Genes: TMO_2313 or TMO_c0842

7. D-glucosamine-6-phosphate aminohydrolase (ketol isomerizing), EC 3.5.99.6
   H2O + 2-ammonio-2-deoxy-D-glucopyranose 6-phosphate(1-) <-> NH4(+) + beta-D-fructofuranose 6-phosphate(2-)  (intracellular)
   Genes: TMO_c0842 or TMO_2313

8. alpha-D-Glucose 6-phosphate ketol-isomerase, EC 5.3.1.9
   beta-D-fructofuranose 6-phosphate(2-) <-> alpha-D-glucose 6-phosphate(2-)  (intracellular)
   Genes: TMO_2886

9. ATP:alpha-D-glucose 6-phosphotransferase, EC 2.7.1.1, 2.7.1.2
   H(+) + alpha-D-glucose 6-phosphate(2-) + ADP <-> ATP + alpha-D-glucose  (intracellular)
   Genes: TMO_1348

10. Polyphosphate:D-glucose 6-phosphotransferase, EC 2.7.1.63
   an oligophosphate + alpha-D-glucose <-> an oligophosphate + alpha-D-glucose 6-phosphate(2-)  (intracellular)
   Genes: TMO_1348

11. ATP:D-fructose 6-phosphotransferase, EC 2.7.1.1, 2.7.1.4
   H(+) + ADP + beta-D-fructofuranose 6-phosphate(2-) <-> beta-D-fructofuranose + ATP  (intracellular)
   Genes: TMO_2561

12. D-mannose 6-phosphate 1,6-phosphomutase, EC 5.4.2.8
   alpha-D-mannose 1-phosphate(2-) <-> D-mannopyranose 6-phosphate(2-)  (intracellular)
   Genes: TMO_0579

13. Protein-N(pai)-phosphohistidine:sugar N(pai)-phosphotransferase, EC 2.7.1.69
   2 H(+) + D-mannopyranose 6-phosphate(2-) + Protein histidine <-> D-mannopyranose + Protein N(pi)-phospho-L-histidine  (intracellular)
   Genes: TMO_0172

14. ATP:D-mannose 6-phosphotransferase, EC 2.7.1.1, 2.7.1.7
   H(+) + D-mannopyranose 6-phosphate(2-) + ADP <-> D-mannopyranose + ATP  (intracellular)
   Genes: TMO_0172

15. UDP-glucose 4-epimerase, EC 5.1.3.2
   UDP-D-glucose(2-) <-> UDP-alpha-D-galactose  (intracellular)
   Genes: TMO_a0326

16. UDP-glucuronate 4-epimerase, EC 5.1.3.6
   UDP-alpha-D-galacturonate <-> UDP-alpha-D-glucuronate(3-)  (intracellular)
   Genes: TMO_0709

17. UDP-glucose:NAD+ 6-oxidoreductase, EC 1.1.1.22
   H2O + UDP-D-glucose(2-) + 2 NAD(+) <-> 3 H(+) + 2 NADH(2-) + UDP-alpha-D-glucuronate(3-)  (intracellular)
   Genes: TMO_0578

18. UDP-N-acetylmuramate:NADP+ oxidoreductase, EC 1.1.1.158
   H(+) + NADH(2-) + UDP-N-acetyl-3-O-(1-carboxylatovinyl)-alpha-D-glucosamine <-> UDP-N-acetyl-alpha-D-muramate + NAD(+)  (intracellular)
   Genes: TMO_c0239

19. R06894, EC 1.1.1.-
   H2O + 2 NAD(+) + UDP-N-acetyl-alpha-D-galactosamine <-> 2 H(+) + H(+) + 2 NADH(2-) + UDP-N-2-acetamido-2-deoxy-alpha-D-glucuronate  (intracellular)
   Genes: TMO_0710

20. UDP-N-acetylmuramate:NADP+ oxidoreductase, EC 1.1.1.158
   H(+) + UDP-N-acetyl-3-O-(1-carboxylatovinyl)-alpha-D-glucosamine + NADPH <-> NADP(+) + UDP-N-acetyl-alpha-D-muramate  (intracellular)
   Genes: TMO_c0239

21. Phosphoenolpyruvate:UDP-N-acetyl-D-glucosamine 1-carboxyvinyl-transferase, EC 2.5.1.7
   UDP-N-acetyl-alpha-D-glucosamine(2-) + phosphoenolpyruvate <-> UDP-N-acetyl-3-O-(1-carboxylatovinyl)-alpha-D-glucosamine + phosphate  (intracellular)
   Genes: TMO_1000

22. CDP-3,6-dideoxy-D-glucose 2-epimerase, EC 5.1.3.10
   CDP-3,6-dideoxy-D-mannose(2-) <-> CDP-3,6-dideoxy-D-glucose(2-)  (intracellular)
   Genes: TMO_a0325

23. chitobiose N-acetylglucosaminohydrolase, EC 3.2.1.52
   N,N'-diacetylchitobiose + H2O <-> 2 N-acetyl-D-glucosamine  (intracellular)
   Genes: TMO_1510

Genes: TMO_2886, TMO_1348, TMO_0577, TMO_0578, TMO_0172, TMO_2561, TMO_0579, TMO_a0326, TMO_2313, TMO_c0842, TMO_0713, TMO_0709, TMO_2541, TMO_0913, TMO_1000, TMO_c0239, TMO_a0325, TMO_1510, TMO_0710